Pyrimidine catabolism in an organism or community that the file does not name
Subsystem of 504 (emmaatlls/git_repository_emma), a genome-scale metabolic model of an organism or community that the file does not name. It holds 5 reactions and 4 genes.
The model file names no subsystems; reactions are grouped by the subsystem or pathway that their identifiers have in BiGG, VMH, KEGG or MetaCyc, so a group may be only a fragment of its pathway.

- 5,6-dihydrouracil + H2O => N-Carbamoyl-beta-alanine + H+ in the cytosol. Dihydropyrimidinase (5,6-dihydrouracil) (EC 3.5.2.2), encoded by BJFLDI_03735.
- N-Carbamoyl-beta-alanine + H2O + 2 H+ => Beta-Alanine + CO2 + Ammonium in the cytosol. B-ureidopropionase (EC 3.5.1.6), encoded by BJFLDI_03736.
- 5,6-Dihydrothymine + H2O => 3-Ureidoisobutyrate + H+ in the cytosol. Dihydropyrimidinase (dihydrothymine) (EC 3.5.2.2), encoded by BJFLDI_03735.
- 5,6-dihydrouracil + Nicotinamide adenine dinucleotide phosphate <=> H+ + Nicotinamide adenine dinucleotide phosphate - reduced + Uracil in the cytosol. Dihydrouracil dehydrogenase (NADP) (EC 1.3.1.2), encoded by BJFLDI_03732 and BJFLDI_03733.
- 5,6-Dihydrothymine + Nicotinamide adenine dinucleotide phosphate <=> H+ + Nicotinamide adenine dinucleotide phosphate - reduced + Thymine in the cytosol. Dihydrothymin dehydrogenase (NADP) (EC 1.3.1.2), encoded by BJFLDI_03732 and BJFLDI_03733.

Genes: BJFLDI_03735, BJFLDI_03732, BJFLDI_03733, BJFLDI_03736